Dyella79_base (Unsaif/metabolic_modelling_advancements): Pyruvate metabolism
Organism: an organism or community that the file does not name
11 reactions and 12 genes.
The model file names no subsystems; reactions are grouped by the subsystem or pathway that their identifiers have in BiGG, VMH, KEGG or MetaCyc, so a group may be only a fragment of its pathway.

1. Acetate kinase, EC 2.7.2.15
   Acetate + ATP <-> Acetyl phosphate + ADP  (cytosol)
   Genes: WP_026634139.1

2. Acetyl-CoA synthetase, EC 6.2.1.1
   Acetate + ATP + Coenzyme A -> Acetyl-CoA + AMP + Diphosphate  (cytosol)
   Genes: WP_026634674.1

3. Aldose reductase (acetol)
   Acetol + H+ + Nicotinamide adenine dinucleotide phosphate - reduced -> (S)-Propane-1,2-diol + Nicotinamide adenine dinucleotide phosphate  (cytosol)

4. D-Lactaldehyde NAD+ oxidoreductase (glutathione-formylating)
   Reduced glutathione + D-Lactaldehyde + Nicotinamide adenine dinucleotide <-> H+ + (R)-S-Lactoylglutathione + Nicotinamide adenine dinucleotide - reduced  (cytosol)
   Genes: WP_026634901.1

5. D-lactate dehydrogenase, EC 1.1.1.28
   D-Lactate + Nicotinamide adenine dinucleotide <-> H+ + Nicotinamide adenine dinucleotide - reduced + Pyruvate  (cytosol)
   Genes: WP_026633827.1

6. Pyruvate Oxidase (2)
   H+ + H2O + 1.5 O2 + Phosphate + Pyruvate -> Acetyl phosphate + CO2 + 2 Hydrogen peroxide  (cytosol)
   Genes: WP_026636606.1

7. Pyruvate decarboxylase, EC 4.1.1.1
   H+ + Pyruvate -> Acetaldehyde + CO2  (cytosol)
   Genes: WP_081805296.1

8. Alcohol dehydrogenase  reverse rxn  acetaldehyde   ethanol, EC 1.1.1.71
   Acetaldehyde + H+ + Nicotinamide adenine dinucleotide - reduced -> Ethanol + Nicotinamide adenine dinucleotide  (cytosol)
   Genes: WP_026634164.1 or WP_026634408.1

9. Alcohol dehydrogenase (ethanol), EC 1.1.1.71
   Ethanol + Nicotinamide adenine dinucleotide <-> Acetaldehyde + H+ + Nicotinamide adenine dinucleotide - reduced  (cytosol)
   Genes: WP_026634138.1 or WP_026634164.1 or WP_026634408.1 or WP_026634901.1

10. Sodium transport out via ABC system, EC 3.6.3.15, 3.6.3.7
   ATP [cytosol] + H2O [cytosol] + Sodium [cytosol] -> ADP [cytosol] + H+ [cytosol] + Phosphate [cytosol] + Sodium [extracellular space]
   Genes: WP_026635045.1 and WP_026635046.1

11. Oxaloacetate decarboxylase, EC 4.1.1.3
   H+ + Oxaloacetate -> CO2 + Pyruvate  (cytosol)
   Genes: WP_026634769.1